Cardiolipin Biosynthesis CL(a-13:0/a-15:0/i-12:0/i-21:0) (SMP0044090, PW044994)

Organism: Homo sapiens
Category: Disease

Steps:
1. NADH + Dihydroxyacetone phosphate + Hydrogen Ion => NAD + Glycerol 3-phosphate; catalysed by Glycerol-3-phosphate dehydrogenase [NAD(+)], cytoplasmic (GPD1)
2. Anteisotridecanoyl-CoA + Glycerol 3-phosphate => Coenzyme A + LPA(a-13:0/0:0); catalysed by Glycerol-3-phosphate acyltransferase 1, mitochondrial (GPAM)
3. Anteisopentadecanoyl-CoA + LPA(a-13:0/0:0) => Coenzyme A + PA(a-13:0/a-15:0); catalysed by 1-acyl-sn-glycerol-3-phosphate acyltransferase epsilon (AGPAT5)
4. Cytidine triphosphate + PA(a-13:0/a-15:0) => CDP-DG(a-13:0/a-15:0) + Pyrophosphate; catalysed by Phosphatidate cytidylyltransferase 2 (CDS2); EC 2.7.7.41
5. CDP-DG(a-13:0/a-15:0) + Glycerol 3-phosphate => Cytidine monophosphate + PGP(a-13:0/a-15:0); catalysed by CDP-diacylglycerol--glycerol-3-phosphate 3-phosphatidyltransferase, mitochondrial (PGS1); EC 2.7.8.5
6. Water + PGP(a-13:0/a-15:0) => PG(a-13:0/a-15:0) + Phosphate; catalysed by Phosphatidylglycerophosphatase and protein-tyrosine phosphatase 1 (PTPMT1)
7. PG(a-13:0/a-15:0) + CDP-DG(i-12:0/i-21:0) => Cytidine monophosphate + CL(a-13:0/a-15:0/i-12:0/i-21:0); catalysed by Cardiolipin synthase (CRLS1)

Linked pathways:
Glycolysis via Dihydroxyacetone phosphate

Proteins:
Phosphatidate cytidylyltransferase 2 (CDS2, O95674); Cardiolipin synthase (CRLS1, Q9UJA2); CDP-diacylglycerol--glycerol-3-phosphate 3-phosphatidyltransferase, mitochondrial (PGS1, Q32NB8); Glycerol-3-phosphate acyltransferase 1, mitochondrial (GPAM, Q9HCL2); Glycerol-3-phosphate dehydrogenase [NAD(+)], cytoplasmic (GPD1, P21695); Phosphatidylglycerophosphatase and protein-tyrosine phosphatase 1 (PTPMT1, Q8WUK0); 1-acyl-sn-glycerol-3-phosphate acyltransferase epsilon (AGPAT5, Q9NUQ2)

Metabolites:
Anteisopentadecanoyl-CoA; Anteisotridecanoyl-CoA; CDP-DG(a-13:0/a-15:0); CDP-DG(i-12:0/i-21:0); CL(a-13:0/a-15:0/i-12:0/i-21:0); Coenzyme A; Cytidine monophosphate; Cytidine triphosphate; Dihydroxyacetone phosphate; Glycerol 3-phosphate; Hydrogen Ion; LPA(a-13:0/0:0); NAD; NADH; PA(a-13:0/a-15:0); PG(a-13:0/a-15:0); PGP(a-13:0/a-15:0); Phosphate; Pyrophosphate; Water

Description:
Cardiolipin (CL) is an important component of the inner mitochondrial membrane where it constitutes about 20% of the total lipid composition. It is essential for the optimal function of numerous enzymes that are involved in mitochondrial energy metabolism. (Wikipedia) Cardiolipin biosynthesis occurs mainly in the mitochondria, but there also exists an alternative synthesis route for CDP-diacylglycerol that takes place in the endoplasmic reticulum. This second route may supplement this pathway. All membrane-localized enzymes are coloured dark green in the image. First, dihydroxyacetone phosphate (or glycerone phosphate) from glycolysis is used by the cytosolic enzyme glycerol-3-phosphate dehydrogenase [NAD(+)] to synthesize sn-glycerol 3-phosphate. Second, the mitochondrial outer membrane enzyme glycerol-3-phosphate acyltransferase esterifies an acyl-group to the sn-1 position of sn-glycerol 3-phosphate to form 1-acyl-sn-glycerol 3-phosphate (lysophosphatidic acid or LPA). Third, the enzyme 1-acyl-sn-glycerol-3-phosphate acyltransferase converts LPA into phosphatidic acid (PA or 1,2-diacyl-sn-glycerol 3-phosphate) by esterifying an acyl-group to the sn-2 position of the glycerol backbone. PA is then transferred to the inner mitochondrial membrane to continue cardiolipin synthesis. Fourth, magnesium-dependent phosphatidate cytidylyltransferase catalyzes the conversion of PA into CDP-diacylglycerol. Fifth, CDP-diacylglycerol--glycerol-3-phosphate 3-phosphatidyltransferase synthesizes phosphatidylglycerophosphate (PGP). Sixth, phosphatidylglycerophosphatase and protein-tyrosine phosphatase dephosphorylates PGP to form phosphatidylglycerol (PG). Last, cardiolipin synthase catalyzes the synthesis of cardiolipin by transferring a phosphatidyl group from a second CDP-diacylglycerol to PG. It requires a divalent metal cation cofactor. Newly synthesized cardiolipins undergo remodeling, a process carried out by the enzyme tafazzin. A mutated tafazzin gene disrupts this post-synthetic remodeling and causes Barth syndrome (BTHS), an X-linked human disease (PMID: 16973164). BTHS patients seem to lack acyl specificity and consequently, many potential cardiolipin species can exist (PMID: 16226238).

References:
PMID 16678169, PMID 21173190, PMID 22409430, PMID 18238778, PMID 16460752, PMID 24549054, PMID 7772607, PMID 14702039, PMID 17974005